Pathway: Carbon metabolism - Mycobacterium kansasii ATCC 12478
KEGG pathway mkn01200
Organism: Mycobacterium kansasii ATCC 12478 (Prokaryotes > Bacteria > Actinomycetota > Mycobacterium)
Derived from the reference map by orthology, which does not show that the pathway is active here.
Only part of this genome's gene assignments is listed here.
Class: Pathway map

## Pentose phosphate pathway (Pentose phosphate cycle) (module M00004, complete in this genome)
1) beta-D-Glucose 6-phosphate => D-Glucono-1,5-lactone 6-phosphate. beta-D-Glucose 6-phosphate + NADP+ <=> D-Glucono-1,5-lactone 6-phosphate + NADPH + H+ (R02736, EC 1.1.1.363, 1.1.1.49). Catalysed by glucose-6-phosphate 1-dehydrogenase: MKAN_07915, MKAN_27010. Alternatively: beta-D-Glucose 6-phosphate + NAD+ <=> D-Glucono-1,5-lactone 6-phosphate + NADH + H+ (R10907, EC 1.1.1.363). Catalysed by glucose-6-phosphate 1-dehydrogenase: MKAN_07915, MKAN_27010.
2) D-Glucono-1,5-lactone 6-phosphate => 6-Phospho-D-gluconate. D-Glucono-1,5-lactone 6-phosphate + H2O <=> 6-Phospho-D-gluconate (R02035, EC 3.1.1.31). Catalysed by 6-phosphogluconolactonase: MKAN_27000.
3) 6-Phospho-D-gluconate => D-Ribulose 5-phosphate. 6-Phospho-D-gluconate + NADP+ <=> D-Ribulose 5-phosphate + CO2 + NADPH + H+ (R01528, EC 1.1.1.44). Catalysed by 6-phosphogluconate dehydrogenase: MKAN_00420, MKAN_07910. Alternatively: 6-Phospho-D-gluconate + NAD+ <=> D-Ribulose 5-phosphate + CO2 + NADH + H+ (R10221, EC 1.1.1.343). Catalysed by 6-phosphogluconate dehydrogenase: MKAN_00420, MKAN_07910.
4) D-Ribulose 5-phosphate <=> D-Xylulose 5-phosphate (R01529, EC 5.1.3.1). Catalysed by ribulose-phosphate 3-epimerase: MKAN_26725.
5) From the product of step 3: D-Ribulose 5-phosphate <=> D-Ribose 5-phosphate. D-Ribose 5-phosphate <=> D-Ribulose 5-phosphate (R01056, EC 5.3.1.6). Catalysed by ribose 5-phosphate isomerase B: MKAN_05460.
6) D-Ribose 5-phosphate + D-Xylulose 5-phosphate <=> Sedoheptulose 7-phosphate + D-Glyceraldehyde 3-phosphate. Sedoheptulose 7-phosphate + D-Glyceraldehyde 3-phosphate <=> D-Ribose 5-phosphate + D-Xylulose 5-phosphate (R01641, EC 2.2.1.1). Catalysed by transketolase: MKAN_27020.
7) Sedoheptulose 7-phosphate + D-Glyceraldehyde 3-phosphate <=> D-Erythrose 4-phosphate + D-Fructose 6-phosphate (R08575, EC 2.2.1.2). Catalysed by transaldolase: MKAN_27015.
8) D-Erythrose 4-phosphate + D-Xylulose 5-phosphate <=> D-Fructose 6-phosphate + D-Glyceraldehyde 3-phosphate. D-Fructose 6-phosphate + D-Glyceraldehyde 3-phosphate <=> D-Erythrose 4-phosphate + D-Xylulose 5-phosphate (R01067, EC 2.2.1.1). Catalysed by transketolase: MKAN_27020.
9) D-Fructose 6-phosphate <=> alpha-D-Glucose 6-phosphate. alpha-D-Glucose 6-phosphate <=> D-Fructose 6-phosphate (R13199, EC 5.3.1.9). Catalysed by glucose-6-phosphate isomerase: pgi (MKAN_09025).
10) alpha-D-Glucose 6-phosphate <=> beta-D-Glucose 6-phosphate (R02739, EC 5.3.1.9). Catalysed by glucose-6-phosphate isomerase: pgi.

## Glycolysis (Embden-Meyerhof pathway), glucose => pyruvate (module M00001, complete in this genome)
1) alpha-D-Glucose => alpha-D-Glucose 6-phosphate. ATP + alpha-D-Glucose <=> ADP + alpha-D-Glucose 6-phosphate (R01786, EC 2.7.1.2). Catalysed by glucokinase: MKAN_19435. Alternatively: Polyphosphate + alpha-D-Glucose <=> Polyphosphate + alpha-D-Glucose 6-phosphate (R02189, EC 2.7.1.63). Catalysed by polyphosphate glucokinase: MKAN_25365.
2) alpha-D-Glucose 6-phosphate <=> D-Fructose 6-phosphate. Reaction R13199 (pgi), as in step 9 of module M00004.
3) D-Fructose 6-phosphate => D-Fructose 1,6-bisphosphate. ATP + D-Fructose 6-phosphate <=> ADP + D-Fructose 1,6-bisphosphate (R00756, EC 2.7.1.11). Catalysed by 6-phosphofructokinase 2: MKAN_04160; ATP-dependent phosphofructokinase / diphosphate-dependent phosphofructokinase: MKAN_03635, MKAN_23490.
4) D-Fructose 1,6-bisphosphate <=> Glycerone phosphate + D-Glyceraldehyde 3-phosphate (R01068, EC 4.1.2.13). Catalysed by fructose-bisphosphate aldolase, class II: MKAN_17620.
5) Glycerone phosphate <=> D-Glyceraldehyde 3-phosphate. D-Glyceraldehyde 3-phosphate <=> Glycerone phosphate (R01015, EC 5.3.1.1). Catalysed by triosephosphate isomerase (TIM): MKAN_26945.
6) D-Glyceraldehyde 3-phosphate <=> 3-Phospho-D-glyceroyl phosphate. D-Glyceraldehyde 3-phosphate + Orthophosphate + NAD+ <=> 3-Phospho-D-glyceroyl phosphate + NADH + H+ (R01061, EC 1.2.1.12). Catalysed by glyceraldehyde 3-phosphate dehydrogenase (phosphorylating): gapA (MKAN_26935).
7) 3-Phospho-D-glyceroyl phosphate <=> 3-Phospho-D-glycerate. ATP + 3-Phospho-D-glycerate <=> ADP + 3-Phospho-D-glyceroyl phosphate (R01512, EC 2.7.2.3). Catalysed by phosphoglycerate kinase: pgk (MKAN_26940).
8) 3-Phospho-D-glycerate <=> 2-Phospho-D-glycerate. 2-Phospho-D-glycerate <=> 3-Phospho-D-glycerate (R01518, EC 5.4.2.11). Catalysed by 2,3-bisphosphoglycerate-dependent phosphoglycerate mutase: gpmA (MKAN_18345).
9) 2-Phospho-D-glycerate <=> Phosphoenolpyruvate. 2-Phospho-D-glycerate <=> Phosphoenolpyruvate + H2O (R00658, EC 4.2.1.11). Catalysed by enolase 1/2/3: eno (MKAN_08465).
10) Phosphoenolpyruvate => Pyruvate. ATP + Pyruvate <=> ADP + Phosphoenolpyruvate (R00200, EC 2.7.1.40). Catalysed by pyruvate kinase: MKAN_27955.

## Citrate cycle, second carbon oxidation, 2-oxoglutarate => oxaloacetate (module M00011, complete in this genome)
1) 2-Oxoglutarate + Enzyme N6-(lipoyl)lysine => [Dihydrolipoyllysine-residue succinyltransferase] S-succinyldihydrolipoyllysine. 2-Oxoglutarate + Thiamin diphosphate <=> 3-Carboxy-1-hydroxypropyl-ThPP + CO2 (R00621, EC 1.2.4.2). Catalysed by multifunctional 2-oxoglutarate metabolism enzyme: kgd (MKAN_06840). Then: 3-Carboxy-1-hydroxypropyl-ThPP + Enzyme N6-(lipoyl)lysine <=> [Dihydrolipoyllysine-residue succinyltransferase] S-succinyldihydrolipoyllysine + Thiamin diphosphate (R03316, EC 1.2.4.2). Catalysed by multifunctional 2-oxoglutarate metabolism enzyme: kgd. Alternatively: 2-Oxoglutarate + Enzyme N6-(lipoyl)lysine <=> [Dihydrolipoyllysine-residue succinyltransferase] S-succinyldihydrolipoyllysine + CO2 (R01700, EC 1.2.4.2). Catalysed by multifunctional 2-oxoglutarate metabolism enzyme: kgd.
2) [Dihydrolipoyllysine-residue succinyltransferase] S-succinyldihydrolipoyllysine => Succinyl-CoA + Enzyme N6-(dihydrolipoyl)lysine. Succinyl-CoA + Enzyme N6-(dihydrolipoyl)lysine <=> CoA + [Dihydrolipoyllysine-residue succinyltransferase] S-succinyldihydrolipoyllysine (R02570, EC 2.3.1.61). Catalysed by multifunctional 2-oxoglutarate metabolism enzyme: kgd.
3) Enzyme N6-(dihydrolipoyl)lysine => Enzyme N6-(lipoyl)lysine. Enzyme N6-(dihydrolipoyl)lysine + NAD+ <=> Enzyme N6-(lipoyl)lysine + NADH + H+ (R07618, EC 1.8.1.4). Catalysed by dihydrolipoyl dehydrogenase: MKAN_18225.
  Alternative to steps 1-2: 2-Oxoglutarate <=> Succinyl-CoA. 2 Reduced ferredoxin + Succinyl-CoA + CO2 + 2 H+ <=> 2 Oxidized ferredoxin + 2-Oxoglutarate + CoA (R01197, EC 1.2.7.11, 1.2.7.3). Catalysed by 2-oxoglutarate/2-oxoacid ferredoxin oxidoreductase subunit alpha: MKAN_05400; 2-oxoglutarate/2-oxoacid ferredoxin oxidoreductase subunit beta: MKAN_05395.
4) Succinyl-CoA <=> Succinate. ATP + Succinate + CoA <=> ADP + Orthophosphate + Succinyl-CoA (R00405, EC 6.2.1.5). Catalysed by succinyl-CoA synthetase alpha subunit: MKAN_08980; succinyl-CoA synthetase beta subunit: MKAN_08985.
5) Succinate <=> Fumarate. Quinone + Succinate <=> Hydroquinone + Fumarate (R02164, EC 1.3.5.1). Catalysed by succinate dehydrogenase flavoprotein subunit: sdhA (MKAN_16810), MKAN_20750; succinate dehydrogenase iron-sulfur subunit: MKAN_16805, MKAN_20745.
6) Fumarate <=> (S)-Malate. (S)-Malate <=> Fumarate + H2O (R01082, EC 4.2.1.2). Catalysed by fumarate hydratase, class II: MKAN_08025.
7) (S)-Malate => Oxaloacetate. (S)-Malate + NAD+ <=> Oxaloacetate + NADH + H+ (R00342, EC 1.1.1.37). Catalysed by malate dehydrogenase: MKAN_06865. Alternatively: (S)-Malate + Quinone <=> Oxaloacetate + Hydroquinone (R00361, EC 1.1.5.4). Catalysed by malate dehydrogenase (quinone): MKAN_24735.

## Glyoxylate cycle (module M00012, complete in this genome)
1) Acetyl-CoA + Oxaloacetate <=> Citrate. Citrate + CoA <=> Acetyl-CoA + H2O + Oxaloacetate (R00351, EC 2.3.3.1). Catalysed by citrate synthase: gltA (MKAN_09395), MKAN_09405, MKAN_22020.
2) Citrate => cis-Aconitate. Citrate <=> cis-Aconitate + H2O (R01325, EC 4.2.1.3). Catalysed by aconitate hydratase: MKAN_27190.
3) cis-Aconitate => Isocitrate. Isocitrate <=> cis-Aconitate + H2O (R01900, EC 4.2.1.3). Catalysed by aconitate hydratase: MKAN_27190.
4) Isocitrate => Glyoxylate. Isocitrate <=> Succinate + Glyoxylate (R00479, EC 4.1.3.1). Catalysed by isocitrate/methylisocitrate lyase: MKAN_00955, MKAN_18250.
5) Acetyl-CoA + Glyoxylate <=> (S)-Malate. (S)-Malate + CoA <=> Acetyl-CoA + H2O + Glyoxylate (R00472, EC 2.3.3.9). Catalysed by malate synthase: MKAN_00400.
6) (S)-Malate <=> Oxaloacetate. Reaction R00342 (MKAN_06865), as in step 7 of module M00011.

## Glycine cleavage system (module M00621, complete in this genome)
1) Glycine + Lipoylprotein <=> [Protein]-S8-aminomethyldihydrolipoyllysine + CO2 (R03425, EC 1.4.4.2). Catalysed by glycine cleavage system P protein (glycine dehydrogenase): MKAN_00380.
2) [Protein]-S8-aminomethyldihydrolipoyllysine + Tetrahydrofolate <=> Dihydrolipoylprotein + 5,10-Methylenetetrahydrofolate + Ammonia (R04125, EC 2.1.2.10). Catalysed by glycine cleavage system T protein (aminomethyltransferase): MKAN_02970.
3) Dihydrolipoylprotein => Lipoylprotein. Dihydrolipoylprotein + NAD+ <=> Lipoylprotein + NADH + H+ (R03815, EC 1.8.1.4). Catalysed by dihydrolipoyl dehydrogenase: MKAN_18225.
4) From the substrate of step 2: Glycine + Tetrahydrofolate => Ammonia + 5,10-Methylenetetrahydrofolate. Glycine + Tetrahydrofolate + NAD+ <=> 5,10-Methylenetetrahydrofolate + Ammonia + CO2 + NADH + H+ (R01221, EC 1.4.1.27). Catalysed by glycine cleavage system P protein (glycine dehydrogenase): MKAN_00380; dihydrolipoyl dehydrogenase: MKAN_18225; glycine cleavage system T protein (aminomethyltransferase): MKAN_02970.

## Serine biosynthesis, glycerate-3P => serine (module M00020, complete in this genome)
1) 3-Phospho-D-glycerate => 3-Phosphonooxypyruvate. 3-Phospho-D-glycerate + NAD+ <=> 3-Phosphonooxypyruvate + NADH + H+ (R01513, EC 1.1.1.95). Catalysed by D-3-phosphoglycerate dehydrogenase / 2-oxoglutarate reductase: MKAN_19810, MKAN_23555.
2) 3-Phosphonooxypyruvate => O-Phospho-L-serine. O-Phospho-L-serine + 2-Oxoglutarate <=> 3-Phosphonooxypyruvate + L-Glutamate (R04173, EC 2.6.1.52). Catalysed by phosphoserine aminotransferase: MKAN_09440.
3) O-Phospho-L-serine => L-Serine. O-Phospho-L-serine + H2O <=> L-Serine + Orthophosphate (R00582, EC 3.1.3.3). Catalysed by phosphoserine phosphatase: MKAN_23215.

## Citrate cycle, first carbon oxidation, oxaloacetate => 2-oxoglutarate (module M00010, complete in this genome)
1) Oxaloacetate + Acetyl-CoA <=> Citrate. Reaction R00351 (gltA, MKAN_09405, MKAN_22020), as in step 1 of module M00012.
2) Citrate => Isocitrate. Reaction R01325 (MKAN_27190), as in step 2 of module M00012. Then: Reaction R01900 (MKAN_27190), as in step 3 of module M00012. Alternatively: Citrate <=> Isocitrate (R01324, EC 4.2.1.3). Catalysed by aconitate hydratase: MKAN_27190.
3) Isocitrate => 2-Oxoglutarate. Isocitrate + NADP+ <=> Oxalosuccinate + NADPH + H+ (R01899, EC 1.1.1.42). Catalysed by isocitrate dehydrogenase: MKAN_12150, MKAN_15310, MKAN_20610. Then: Oxalosuccinate <=> 2-Oxoglutarate + CO2 (R00268, EC 1.1.1.42). Catalysed by isocitrate dehydrogenase: MKAN_12150, MKAN_15310, MKAN_20610. Alternatively: Isocitrate + NADP+ <=> 2-Oxoglutarate + CO2 + NADPH + H+ (R00267, EC 1.1.1.42). Catalysed by isocitrate dehydrogenase: MKAN_12150, MKAN_15310, MKAN_20610.

## Propanoyl-CoA metabolism, propanoyl-CoA => succinyl-CoA (module M00741, complete in this genome)
1) Propanoyl-CoA => (S)-Methylmalonyl-CoA. ATP + Propanoyl-CoA + HCO3- <=> ADP + Orthophosphate + (S)-Methylmalonyl-CoA (R01859, EC 6.4.1.3). Catalysed by acetyl-CoA/propionyl-CoA/long-chain acyl-CoA carboxylase, biotin carboxylase, biotin carboxyl carrier protein: MKAN_21020; acetyl-CoA/propionyl-CoA carboxylase carboxyl transferase subunit: MKAN_03355; propionyl-CoA/long-chain acyl-CoA carboxylase carboxyl transferase subunit: MKAN_21050.
2) (S)-Methylmalonyl-CoA => (R)-Methylmalonyl-CoA. (R)-Methylmalonyl-CoA <=> (S)-Methylmalonyl-CoA (R02765, EC 5.1.99.1). Catalysed by methylmalonyl-CoA/ethylmalonyl-CoA epimerase: MKAN_06270.
3) (R)-Methylmalonyl-CoA <=> Succinyl-CoA (R00833, EC 5.4.99.2). Catalysed by methylmalonyl-CoA mutase: MKAN_27345, MKAN_27350; methylmalonyl-CoA mutase, N-terminal domain: MKAN_10415; methylmalonyl-CoA mutase, C-terminal domain: MKAN_10410.

## Pyruvate oxidation, pyruvate => acetyl-CoA (module M00307, complete in this genome)
1) Pyruvate + Thiamin diphosphate => 2-(alpha-Hydroxyethyl)thiamine diphosphate. Pyruvate + Thiamin diphosphate <=> 2-(alpha-Hydroxyethyl)thiamine diphosphate + CO2 (R00014, EC 1.2.4.1). Catalysed by pyruvate dehydrogenase E1 component subunit alpha: MKAN_04190; pyruvate dehydrogenase E1 component subunit beta: MKAN_04195; pyruvate dehydrogenase E1 component: MKAN_03325.
2) 2-(alpha-Hydroxyethyl)thiamine diphosphate + Enzyme N6-(lipoyl)lysine <=> [Dihydrolipoyllysine-residue acetyltransferase] S-acetyldihydrolipoyllysine + Thiamin diphosphate (R03270, EC 1.2.4.1). Catalysed by pyruvate dehydrogenase E1 component subunit alpha: MKAN_04190; pyruvate dehydrogenase E1 component subunit beta: MKAN_04195; pyruvate dehydrogenase E1 component: MKAN_03325.
3) [Dihydrolipoyllysine-residue acetyltransferase] S-acetyldihydrolipoyllysine => Acetyl-CoA + Enzyme N6-(dihydrolipoyl)lysine. Acetyl-CoA + Enzyme N6-(dihydrolipoyl)lysine <=> CoA + [Dihydrolipoyllysine-residue acetyltransferase] S-acetyldihydrolipoyllysine (R02569, EC 2.3.1.12). Catalysed by pyruvate dehydrogenase E2 component (dihydrolipoyllysine-residue acetyltransferase): MKAN_03005, MKAN_04200.
  Alternative to steps 1-3: Pyruvate => Acetyl-CoA. Pyruvate + CoA + NAD+ <=> Acetyl-CoA + CO2 + NADH + H+ (R00209, EC 1.2.1.104). Catalysed by pyruvate dehydrogenase E1 component subunit alpha: MKAN_04190; pyruvate dehydrogenase E1 component subunit beta: MKAN_04195; pyruvate dehydrogenase E1 component: MKAN_03325; dihydrolipoyl dehydrogenase: MKAN_18225; pyruvate dehydrogenase E2 component (dihydrolipoyllysine-residue acetyltransferase): MKAN_03005, MKAN_04200. Alternatively: 2 Reduced ferredoxin + Acetyl-CoA + CO2 + 2 H+ <=> 2 Oxidized ferredoxin + Pyruvate + CoA (R01196, EC 1.2.7.1, 1.2.7.11). Catalysed by 2-oxoglutarate/2-oxoacid ferredoxin oxidoreductase subunit alpha: MKAN_05400; 2-oxoglutarate/2-oxoacid ferredoxin oxidoreductase subunit beta: MKAN_05395; pyruvate-ferredoxin/flavodoxin oxidoreductase: MKAN_03620. Alternatively: Pyruvate + CoA + Oxidized flavodoxin <=> Acetyl-CoA + CO2 + Reduced flavodoxin (R10866, EC 1.2.8.1). Catalysed by pyruvate-ferredoxin/flavodoxin oxidoreductase: MKAN_03620.
4) Enzyme N6-(dihydrolipoyl)lysine => Enzyme N6-(lipoyl)lysine. Reaction R07618 (MKAN_18225), as in step 3 of module M00011.

## Cysteine biosynthesis, serine => cysteine (module M00021, complete in this genome)
1) L-Serine => O-Acetyl-L-serine. L-Serine + Acetyl-CoA <=> O-Acetyl-L-serine + CoA (R00586, EC 2.3.1.30). Catalysed by serine O-acetyltransferase: MKAN_04645, MKAN_08710.
2) O-Acetyl-L-serine + Hydrogen sulfide => L-Cysteine. O-Acetyl-L-serine + Hydrogen sulfide <=> L-Cysteine + Acetate (R00897, EC 2.5.1.47). Catalysed by cysteine synthase: MKAN_04640, MKAN_12885.

## Phosphate acetyltransferase-acetate kinase pathway, acetyl-CoA => acetate (module M00579, complete in this genome)
1) Acetyl-CoA <=> Acetyl phosphate. Acetyl-CoA + Orthophosphate <=> CoA + Acetyl phosphate (R00230, EC 2.3.1.8). Catalysed by phosphate acetyltransferase: MKAN_17815.
2) Acetyl phosphate <=> Acetate. ATP + Acetate <=> ADP + Acetyl phosphate (R00315, EC 2.7.2.1). Catalysed by acetate kinase: MKAN_17820.

## Reductive citrate cycle (Arnon-Buchanan cycle) (module M00173, partly present)
1) Acetyl-CoA <=> Pyruvate. Reaction R01196 (MKAN_05400, MKAN_05395, MKAN_03620), as in the alternative to steps 1-3 of module M00307. Alternatively: Reaction R10866 (MKAN_03620), as in the alternative to steps 1-3 of module M00307.
2) Pyruvate => Phosphoenolpyruvate. ATP + Pyruvate + H2O <=> AMP + Phosphoenolpyruvate + Orthophosphate (R00199, EC 2.7.9.2). Catalysed by pyruvate, water dikinase: MKAN_03630. Alternatively: ATP + Pyruvate + Orthophosphate <=> AMP + Phosphoenolpyruvate + Diphosphate (R00206, EC 2.7.9.1). Catalysed by pyruvate, orthophosphate dikinase: MKAN_07825.
3) Phosphoenolpyruvate => Oxaloacetate. Orthophosphate + Oxaloacetate <=> H2O + Phosphoenolpyruvate + CO2 (R00345, EC 4.1.1.31). Catalysed by phosphoenolpyruvate carboxylase: MKAN_26985.
  Alternative to steps 2-3: Pyruvate => Oxaloacetate. ATP + Pyruvate + HCO3- <=> ADP + Orthophosphate + Oxaloacetate (R00344, EC 6.4.1.1). Catalysed by pyruvate carboxylase: MKAN_23730.
4) Oxaloacetate <=> (S)-Malate. Reaction R00342 (MKAN_06865), as in step 7 of module M00011.
5) (S)-Malate <=> Fumarate. Reaction R01082 (MKAN_08025), as in step 6 of module M00011.
6) Fumarate <=> Succinate. Reaction R02164 (sdhA, MKAN_20750, MKAN_16805, MKAN_20745), as in step 5 of module M00011.
7) Succinate <=> Succinyl-CoA. Reaction R00405 (MKAN_08980, MKAN_08985), as in step 4 of module M00011.
8) Succinyl-CoA <=> 2-Oxoglutarate. Reaction R01197 (MKAN_05400, MKAN_05395), as in the alternative to steps 1-2 of module M00011.
9) 2-Oxoglutarate <=> Isocitrate. Reaction R00267 (MKAN_12150, MKAN_15310, MKAN_20610), as in step 3 of module M00010.
10) Isocitrate => cis-Aconitate. Reaction R01900 (MKAN_27190), as in step 3 of module M00012.
11) cis-Aconitate => Citrate. Reaction R01325 (MKAN_27190), as in step 2 of module M00012.
12) Citrate => (3S)-Citryl-CoA. Reaction R01322.
13) (3S)-Citryl-CoA => Oxaloacetate + Acetyl-CoA. Reaction R00354.

## Reductive pentose phosphate cycle (Calvin cycle) (module M00165, partly present)
1) CO2 + D-Ribulose 1,5-bisphosphate => 3-Phospho-D-glycerate. Reaction R00024.
2) 3-Phospho-D-glycerate <=> 3-Phospho-D-glyceroyl phosphate. Reaction R01512 (pgk), as in step 7 of module M00001.
3) 3-Phospho-D-glyceroyl phosphate <=> D-Glyceraldehyde 3-phosphate. Reaction R01061 (gapA), as in step 6 of module M00001.
4) D-Glyceraldehyde 3-phosphate <=> Glycerone phosphate. Reaction R01015 (MKAN_26945), as in step 5 of module M00001.
5) D-Glyceraldehyde 3-phosphate + Glycerone phosphate <=> D-Fructose 1,6-bisphosphate. Reaction R01068 (MKAN_17620), as in step 4 of module M00001.
6) D-Fructose 1,6-bisphosphate => D-Fructose 6-phosphate. D-Fructose 1,6-bisphosphate + H2O <=> D-Fructose 6-phosphate + Orthophosphate (R00762, EC 3.1.3.11). Catalysed by fructose-1,6-bisphosphatase II: MKAN_08020.
7) D-Fructose 6-phosphate + D-Glyceraldehyde 3-phosphate <=> D-Erythrose 4-phosphate + D-Xylulose 5-phosphate. Reaction R01067 (MKAN_27020), as in step 8 of module M00004.
8) D-Erythrose 4-phosphate + Glycerone phosphate => Sedoheptulose 1,7-bisphosphate. Sedoheptulose 1,7-bisphosphate <=> Glycerone phosphate + D-Erythrose 4-phosphate (R01829, EC 4.1.2.13). Catalysed by fructose-bisphosphate aldolase, class II: MKAN_17620.
9) From the product of step 7: D-Erythrose 4-phosphate + D-Fructose 6-phosphate <=> Sedoheptulose 7-phosphate + D-Glyceraldehyde 3-phosphate. Reaction R08575 (MKAN_27015), as in step 7 of module M00004.
10) From the product of step 8: Sedoheptulose 1,7-bisphosphate => Sedoheptulose 7-phosphate. Reaction R01845.
11) Sedoheptulose 7-phosphate + D-Glyceraldehyde 3-phosphate <=> D-Ribose 5-phosphate + D-Xylulose 5-phosphate. Reaction R01641 (MKAN_27020), as in step 6 of module M00004.
12) D-Ribose 5-phosphate <=> D-Ribulose 5-phosphate. Reaction R01056 (MKAN_05460), as in step 5 of module M00004.
13) From the product of step 11: D-Xylulose 5-phosphate <=> D-Ribulose 5-phosphate. Reaction R01529 (MKAN_26725), as in step 4 of module M00004.
14) D-Ribulose 5-phosphate => D-Ribulose 1,5-bisphosphate. Reaction R01523.

## Further reactions
  Acetyl-CoA => Malonyl-CoA. ATP + Acetyl-CoA + HCO3- <=> ADP + Orthophosphate + Malonyl-CoA (R00742, EC 6.4.1.2). Catalysed by acetyl-CoA/propionyl-CoA/long-chain acyl-CoA carboxylase, biotin carboxylase, biotin carboxyl carrier protein: MKAN_21020; acetyl-CoA/propionyl-CoA carboxylase carboxyl transferase subunit: MKAN_03355.
  3-Hydroxypropionyl-CoA => Propenoyl-CoA. 3-Hydroxypropionyl-CoA <=> Propenoyl-CoA + H2O (R03045, EC 4.2.1.17). Catalysed by 3-hydroxyacyl-CoA dehydrogenase / enoyl-CoA hydratase / 3-hydroxybutyryl-CoA epimerase: MKAN_09625.
  2-Methylfumaryl-CoA <=> 3-Methylfumaryl-CoA (R09283, EC 5.4.1.3). Catalysed by 2-methylfumaryl-CoA isomerase: MKAN_06110.
  Crotonoyl-CoA <=> (S)-3-Hydroxybutanoyl-CoA. (S)-3-Hydroxybutanoyl-CoA <=> Crotonoyl-CoA + H2O (R03026, EC 4.2.1.17). Catalysed by 3-hydroxyacyl-CoA dehydrogenase / enoyl-CoA hydratase / 3-hydroxybutyryl-CoA epimerase: MKAN_09625.
  (S)-3-Hydroxybutanoyl-CoA <=> Acetoacetyl-CoA. (S)-3-Hydroxybutanoyl-CoA + NAD+ <=> Acetoacetyl-CoA + NADH + H+ (R01975, EC 1.1.1.35). Catalysed by 3-hydroxyacyl-CoA dehydrogenase / enoyl-CoA hydratase / 3-hydroxybutyryl-CoA epimerase: MKAN_09625.
  Acetoacetyl-CoA <=> Acetyl-CoA. 2 Acetyl-CoA <=> CoA + Acetoacetyl-CoA (R00238, EC 2.3.1.9). Catalysed by acetyl-CoA C-acetyltransferase: MKAN_00595, MKAN_06115, MKAN_06265, MKAN_08155, MKAN_09280, MKAN_09630, MKAN_11775, MKAN_11900, MKAN_12005, MKAN_16785.
  (2S)-Ethylmalonyl-CoA <=> (2R)-Ethylmalonyl-CoA (R09979, EC 5.1.99.1). Catalysed by methylmalonyl-CoA/ethylmalonyl-CoA epimerase: MKAN_06270.
  Hydrogen peroxide => Oxygen. 2 Hydrogen peroxide <=> Oxygen + 2 H2O (R00009, EC 1.11.1.6). Catalysed by catalase: MKAN_13345, katE (MKAN_15925).
  Glycine => L-Serine. 5,10-Methylenetetrahydrofolate + Glycine + H2O <=> Tetrahydrofolate + L-Serine (R00945, EC 2.1.2.1). Catalysed by glycine hydroxymethyltransferase: MKAN_08060.
  (S)-Malate <=> Pyruvate. (S)-Malate + NAD+ <=> Pyruvate + CO2 + NADH + H+ (R00214, EC 1.1.1.38). Catalysed by malate dehydrogenase (oxaloacetate-decarboxylating): MKAN_04620, MKAN_06855.
  Acetate => Acetyl-CoA. ATP + Acetate + CoA <=> AMP + Diphosphate + Acetyl-CoA (R00235, EC 6.2.1.1). Catalysed by acetyl-CoA synthetase: MKAN_04185, MKAN_09980, MKAN_12780.
  10-Formyltetrahydrofolate => 5,10-Methenyltetrahydrofolate. 5,10-Methenyltetrahydrofolate + H2O <=> 10-Formyltetrahydrofolate + H+ (R01655, EC 3.5.4.9). Catalysed by methylenetetrahydrofolate dehydrogenase (NADP+) / methenyltetrahydrofolate cyclohydrolase: MKAN_20550.
  5,10-Methenyltetrahydrofolate => 5,10-Methylenetetrahydrofolate. 5,10-Methylenetetrahydrofolate + NADP+ <=> 5,10-Methenyltetrahydrofolate + NADPH (R01220, EC 1.5.1.5). Catalysed by methylenetetrahydrofolate dehydrogenase (NADP+) / methenyltetrahydrofolate cyclohydrolase: MKAN_20550.
  Propanoyl-CoA => Propenoyl-CoA. Propanoyl-CoA + Oxygen <=> Propenoyl-CoA + Hydrogen peroxide (R12356, EC 1.3.3.6). Catalysed by acyl-CoA oxidase: MKAN_04600.
  3-Oxopropanoate => Acetyl-CoA. 3-Oxopropanoate + CoA + NAD+ <=> Acetyl-CoA + CO2 + NADH + H+ (R00705, EC 1.2.1.18, 1.2.1.27). Catalysed by malonate-semialdehyde dehydrogenase (acetylating) / methylmalonate-semialdehyde dehydrogenase: MKAN_19915.
  3-Oxopropanoate => Acetyl-CoA. 3-Oxopropanoate + CoA + NADP+ <=> Acetyl-CoA + CO2 + NADPH + H+ (R00706, EC 1.2.1.18). Catalysed by malonate-semialdehyde dehydrogenase (acetylating) / methylmalonate-semialdehyde dehydrogenase: MKAN_19915.
  D-Ribose 5-phosphate <=> 5-Phospho-alpha-D-ribose 1-diphosphate. ATP + D-Ribose 5-phosphate <=> AMP + 5-Phospho-alpha-D-ribose 1-diphosphate (R01049, EC 2.7.6.1). Catalysed by ribose-phosphate pyrophosphokinase: MKAN_08505.
  2-Methylcitrate => (Z)-But-2-ene-1,2,3-tricarboxylate. 2-Methylcitrate <=> (Z)-But-2-ene-1,2,3-tricarboxylate + H2O (R04424, EC 4.2.1.79). Catalysed by 2-methylcitrate dehydratase: MKAN_22015.
  Butanoyl-CoA => Crotonoyl-CoA. Butanoyl-CoA + FAD <=> FADH2 + Crotonoyl-CoA (R01175, EC 1.3.3.6). Catalysed by acyl-CoA oxidase: MKAN_04600.
  (S)-3-Hydroxybutanoyl-CoA <=> Acetoacetyl-CoA. (S)-3-Hydroxybutanoyl-CoA + NADP+ <=> Acetoacetyl-CoA + NADPH + H+ (R01976, EC 1.1.1.157). Catalysed by 3-hydroxybutyryl-CoA dehydrogenase: MKAN_18255, MKAN_21550, MKAN_22905, MKAN_28550.
  2-Oxoglutarate => Succinyl-CoA. 2-Oxoglutarate + CoA + NAD+ <=> Succinyl-CoA + CO2 + NADH + H+ (R08549, EC 1.2.1.105). Catalysed by dihydrolipoyl dehydrogenase: MKAN_18225; multifunctional 2-oxoglutarate metabolism enzyme: kgd.
  alpha-D-Glucose 6-phosphate <=> beta-D-Fructose 6-phosphate (R02740, EC 5.3.1.9). Catalysed by glucose-6-phosphate isomerase: pgi.
  L-Serine => Ammonia + Pyruvate. L-Serine <=> Pyruvate + Ammonia (R00220, EC 4.3.1.19). Catalysed by threonine dehydratase: MKAN_03675, MKAN_27720.
  Formate => CO2. Formate + NAD+ <=> H+ + CO2 + NADH (R00519, EC 1.17.1.9). Catalysed by formate dehydrogenase major subunit: MKAN_13225, MKAN_13230.
  D-Gluconic acid => 6-Phospho-D-gluconate. ATP + D-Gluconic acid <=> ADP + 6-Phospho-D-gluconate (R01737, EC 2.7.1.12). Catalysed by gluconokinase: MKAN_01695.
  Formaldehyde => Formate. S-(Hydroxymethyl)glutathione + NAD+ <=> S-Formylglutathione + NADH + H+ (R06983, EC 1.1.1.284). Catalysed by S-(hydroxymethyl)glutathione dehydrogenase / alcohol dehydrogenase: MKAN_03160, MKAN_11295.
  Formamide => Formate + Ammonia. Formamide + H2O <=> Formate + Ammonia (R00524, EC 3.5.1.49). Catalysed by formamidase: MKAN_27135.

## Other genes on the map
  MKAN_10995: threonine dehydrogenase [K22969; EC 1.1.1.47]

## Modules complete in this genome
  Serine biosynthesis, glycerate-3P => serine (M00020)
  Cysteine biosynthesis, serine => cysteine (M00021)
  Citrate cycle, first carbon oxidation, oxaloacetate => 2-oxoglutarate (M00010)
  Citrate cycle, second carbon oxidation, 2-oxoglutarate => oxaloacetate (M00011)
  Glyoxylate cycle (M00012)
  Glycolysis, core module involving three-carbon compounds (M00002)
  Pentose phosphate pathway (Pentose phosphate cycle) (M00004)
  PRPP biosynthesis, ribose-5P => PRPP (M00005)
  Pentose phosphate pathway, oxidative phase, glucose-6P => ribulose-5P (M00006)
  Glycolysis (Embden-Meyerhof pathway), glucose => pyruvate (M00001)
  Pentose phosphate pathway, non-oxidative phase, fructose-6P => ribose-5P (M00007)
  Propanoyl-CoA metabolism, propanoyl-CoA => succinyl-CoA (M00741)
  Glycine cleavage system (M00621)
  Phosphate acetyltransferase-acetate kinase pathway, acetyl-CoA => acetate (M00579)
  CAM (Crassulacean acid metabolism), dark (M00168)
  Pyruvate oxidation, pyruvate => acetyl-CoA (M00307)
  Methylcitrate cycle (M00982)
